Cardiolipin Biosynthesis CL(18:1(9Z)/18:1(9Z)/18:2(9Z,12Z)/18:1(9Z)) (SMP0029051, PW029928)

Organism: Homo sapiens
Category: Metabolic

Summary
Cardiolipin (CL) is an important component of the inner mitochondrial membrane where it constitutes about 20% of the total lipid composition. It is essential for the optimal function of numerous enzymes that are involved in mitochondrial energy metabolism. (Wikipedia) Cardiolipin biosynthesis occurs mainly in the mitochondria, but there also exists an alternative synthesis route for CDP-diacylglycerol that takes place in the endoplasmic reticulum. This second route may supplement this pathway. All membrane-localized enzymes are coloured dark green in the image. First, dihydroxyacetone phosphate (or glycerone phosphate) from glycolysis is used by the cytosolic enzyme glycerol-3-phosphate dehydrogenase [NAD(+)] to synthesize sn-glycerol 3-phosphate. Second, the mitochondrial outer membrane enzyme glycerol-3-phosphate acyltransferase esterifies an acyl-group to the sn-1 position of sn-glycerol 3-phosphate to form 1-acyl-sn-glycerol 3-phosphate (lysophosphatidic acid or LPA). Third, the enzyme 1-acyl-sn-glycerol-3-phosphate acyltransferase converts LPA into phosphatidic acid (PA or 1,2-diacyl-sn-glycerol 3-phosphate) by esterifying an acyl-group to the sn-2 position of the glycerol backbone. PA is then transferred to the inner mitochondrial membrane to continue cardiolipin synthesis. Fourth, magnesium-dependent phosphatidate cytidylyltransferase catalyzes the conversion of PA into CDP-diacylglycerol. Fifth, CDP-diacylglycerol--glycerol-3-phosphate 3-phosphatidyltransferase synthesizes phosphatidylglycerophosphate (PGP). Sixth, phosphatidylglycerophosphatase and protein-tyrosine phosphatase dephosphorylates PGP to form phosphatidylglycerol (PG). Last, cardiolipin synthase catalyzes the synthesis of cardiolipin by transferring a phosphatidyl group from a second CDP-diacylglycerol to PG. It requires a divalent metal cation cofactor.

Proteins
Phosphatidate cytidylyltransferase 2 (CDS2, O95674); Cardiolipin synthase (CRLS1, Q9UJA2); CDP-diacylglycerol--glycerol-3-phosphate 3-phosphatidyltransferase, mitochondrial (PGS1, Q32NB8); Glycerol-3-phosphate acyltransferase 1, mitochondrial (GPAM, Q9HCL2); Glycerol-3-phosphate dehydrogenase [NAD(+)], cytoplasmic (GPD1, P21695); Phosphatidylglycerophosphatase and protein-tyrosine phosphatase 1 (PTPMT1, Q8WUK0); 1-acyl-sn-glycerol-3-phosphate acyltransferase epsilon (AGPAT5, Q9NUQ2)

Metabolites
CDP-DG(18:1(9Z)/18:1(9Z)); CDP-DG(18:2(9Z,12Z)/18:1(9Z)); CL(18:1(9Z)/18:1(9Z)/18:2(9Z,12Z)/18:1(9Z)); Coenzyme A; Cytidine monophosphate; Cytidine triphosphate; Dihydroxyacetone phosphate; Glycerol 3-phosphate; Hydrogen Ion; LPA(18:1(9Z)/0:0); NAD; NADH; Oleoyl-CoA; PA(18:1(9Z)/18:1(9Z)); PG(18:1(9Z)/18:1(9Z)); PGP(18:1(9Z)/18:1(9Z)); Phosphate; Pyrophosphate; Water

Reactions
1. NADH + Dihydroxyacetone phosphate + Hydrogen Ion => NAD + Glycerol 3-phosphate; enzyme: Glycerol-3-phosphate dehydrogenase [NAD(+)], cytoplasmic (GPD1)
2. Oleoyl-CoA + Glycerol 3-phosphate => Coenzyme A + LPA(18:1(9Z)/0:0); enzyme: Glycerol-3-phosphate acyltransferase 1, mitochondrial (GPAM)
3. LPA(18:1(9Z)/0:0) + Oleoyl-CoA => Coenzyme A + PA(18:1(9Z)/18:1(9Z)); enzyme: 1-acyl-sn-glycerol-3-phosphate acyltransferase epsilon (AGPAT5)
4. Cytidine triphosphate + PA(18:1(9Z)/18:1(9Z)) => CDP-DG(18:1(9Z)/18:1(9Z)) + Pyrophosphate; enzyme: Phosphatidate cytidylyltransferase 2 (CDS2); EC 2.7.7.41
5. CDP-DG(18:1(9Z)/18:1(9Z)) + Glycerol 3-phosphate => Cytidine monophosphate + PGP(18:1(9Z)/18:1(9Z)); enzyme: CDP-diacylglycerol--glycerol-3-phosphate 3-phosphatidyltransferase, mitochondrial (PGS1); EC 2.7.8.5
6. Water + PGP(18:1(9Z)/18:1(9Z)) => PG(18:1(9Z)/18:1(9Z)) + Phosphate; enzyme: Phosphatidylglycerophosphatase and protein-tyrosine phosphatase 1 (PTPMT1)
7. CDP-DG(18:2(9Z,12Z)/18:1(9Z)) + PG(18:1(9Z)/18:1(9Z)) => Cytidine monophosphate + CL(18:1(9Z)/18:1(9Z)/18:2(9Z,12Z)/18:1(9Z)); enzyme: Cardiolipin synthase (CRLS1)

Linked pathways
Glycolysis via Dihydroxyacetone phosphate

References
PMID 16678169, PMID 21173190, PMID 22409430, PMID 18238778, PMID 16460752, PMID 24549054, PMID 7772607, PMID 14702039, PMID 17974005